A KEGG organism pathway
Organism: Ralstonia pseudosolanacearum FQY_4 (Prokaryotes > Bacteria > Betaproteobacteria > Ralstonia)
Projected from a reference pathway through KEGG orthologs, so not all of it need apply to this organism.

## Reaction sequence 1 (genes listed for only part of it)
1) GTP => Formamidopyrimidine nucleoside triphosphate. GTP + H2O <=> Formamidopyrimidine nucleoside triphosphate (R00428, EC 3.5.4.16). Catalysed by GTP cyclohydrolase IA: F504_1431; GTP cyclohydrolase IB: F504_2179.
2) Formamidopyrimidine nucleoside triphosphate => 2,5-Diaminopyrimidine nucleoside triphosphate. Formamidopyrimidine nucleoside triphosphate + H2O <=> 2,5-Diaminopyrimidine nucleoside triphosphate + Formate (R05046, EC 3.5.4.16). Catalysed by GTP cyclohydrolase IA: F504_1431; GTP cyclohydrolase IB: F504_2179.
3) 2,5-Diaminopyrimidine nucleoside triphosphate <=> 2,5-Diamino-6-(5'-triphosphoryl-3',4'-trihydroxy-2'-oxopentyl)-amino-4-oxopyrimidine (R05048, EC 3.5.4.16). Catalysed by GTP cyclohydrolase IA: F504_1431; GTP cyclohydrolase IB: F504_2179.
4) 2,5-Diamino-6-(5'-triphosphoryl-3',4'-trihydroxy-2'-oxopentyl)-amino-4-oxopyrimidine => 7,8-Dihydroneopterin 3'-triphosphate. 7,8-Dihydroneopterin 3'-triphosphate + H2O <=> 2,5-Diamino-6-(5'-triphosphoryl-3',4'-trihydroxy-2'-oxopentyl)-amino-4-oxopyrimidine (R04639, EC 3.5.4.16). Catalysed by GTP cyclohydrolase IA: F504_1431; GTP cyclohydrolase IB: F504_2179.
5) 7,8-Dihydroneopterin 3'-triphosphate => Dihydroneopterin phosphate. 7,8-Dihydroneopterin 3'-triphosphate + H2O <=> Dihydroneopterin phosphate + Diphosphate (R04638, EC 3.6.1.67). Catalysed by dihydroneopterin triphosphate diphosphatase: F504_494.
6) Dihydroneopterin phosphate => 7,8-Dihydroneopterin. Reaction R04621. No gene is listed for this step.
* Alternative to steps 5-6: 7,8-Dihydroneopterin 3'-triphosphate => 7,8-Dihydroneopterin. 7,8-Dihydroneopterin 3'-triphosphate + 3 H2O <=> 7,8-Dihydroneopterin + 3 Orthophosphate (R04620, EC 3.1.3.1). Catalysed by alkaline phosphatase: F504_106.
7) 7,8-Dihydroneopterin => 6-(Hydroxymethyl)-7,8-dihydropterin. 7,8-Dihydroneopterin <=> Glycolaldehyde + 6-(Hydroxymethyl)-7,8-dihydropterin (R03504, EC 4.1.2.25). Catalysed by 7,8-dihydroneopterin aldolase/epimerase/oxygenase: F504_168, F504_1076.
8) 6-(Hydroxymethyl)-7,8-dihydropterin => 6-Hydroxymethyl-7,8-dihydropterin diphosphate. ATP + 6-(Hydroxymethyl)-7,8-dihydropterin <=> AMP + 6-Hydroxymethyl-7,8-dihydropterin diphosphate (R03503, EC 2.7.6.3). Catalysed by 2-amino-4-hydroxy-6-hydroxymethyldihydropteridine diphosphokinase: F504_2525.
9) From the product of step 7: 6-(Hydroxymethyl)-7,8-dihydropterin => Dihydropteroate. 6-(Hydroxymethyl)-7,8-dihydropterin + 4-Aminobenzoate <=> Dihydropteroate + H2O (R03066, EC 2.5.1.15). Catalysed by dihydropteroate synthase: F504_1836.
10) From the product of step 8: 6-Hydroxymethyl-7,8-dihydropterin diphosphate => Dihydropteroate. 6-Hydroxymethyl-7,8-dihydropterin diphosphate + 4-Aminobenzoate <=> Diphosphate + Dihydropteroate (R03067, EC 2.5.1.15). Catalysed by dihydropteroate synthase: F504_1836.
11) Dihydropteroate => Dihydrofolate. ATP + Dihydropteroate + L-Glutamate <=> ADP + Orthophosphate + Dihydrofolate (R02237, EC 6.3.2.12, 6.3.2.17). Catalysed by dihydrofolate synthase / folylpolyglutamate synthase: F504_1926.
12) Dihydrofolate <=> Tetrahydrofolate. Tetrahydrofolate + NAD+ <=> Dihydrofolate + NADH + H+ (R00936, EC 1.5.1.3). Catalysed by dihydrofolate reductase: F504_925. Alternatively: Tetrahydrofolate + NADP+ <=> Dihydrofolate + NADPH + H+ (R00939, EC 1.5.1.3). Catalysed by dihydrofolate reductase: F504_925.

## Reaction sequence 2
1) GTP => Formamidopyrimidine nucleoside triphosphate. Reaction R00428 (F504_1431, F504_2179), as in step 1 of reaction sequence 1.
2) Formamidopyrimidine nucleoside triphosphate => 2,5-Diaminopyrimidine nucleoside triphosphate. Reaction R05046 (F504_1431, F504_2179), as in step 2 of reaction sequence 1.
3) 2,5-Diaminopyrimidine nucleoside triphosphate => 2,5-Diamino-6-(5'-triphosphoryl-3',4'-trihydroxy-2'-oxopentyl)-amino-4-oxopyrimidine. Reaction R05048 (F504_1431, F504_2179), as in step 3 of reaction sequence 1.
4) 2,5-Diamino-6-(5'-triphosphoryl-3',4'-trihydroxy-2'-oxopentyl)-amino-4-oxopyrimidine => 7,8-Dihydroneopterin 3'-triphosphate. Reaction R04639 (F504_1431, F504_2179), as in step 4 of reaction sequence 1.
5) 7,8-Dihydroneopterin 3'-triphosphate => 6-Carboxy-5,6,7,8-tetrahydropterin. 7,8-Dihydroneopterin 3'-triphosphate + H2O <=> 6-Carboxy-5,6,7,8-tetrahydropterin + Acetaldehyde + Triphosphate (R09959, EC 4.1.2.50). Catalysed by 6-pyruvoyltetrahydropterin/6-carboxytetrahydropterin synthase: F504_1492.
6) 6-Carboxy-5,6,7,8-tetrahydropterin => 7-Carboxy-7-carbaguanine. 6-Carboxy-5,6,7,8-tetrahydropterin <=> 7-Carboxy-7-carbaguanine + Ammonia (R10002, EC 4.3.99.3). Catalysed by 7-carboxy-7-deazaguanine synthase: F504_1491.
7) 7-Carboxy-7-carbaguanine => 7-Cyano-7-carbaguanine. 2 ATP + Ammonia + 7-Carboxy-7-carbaguanine <=> 2 AMP + 2 Diphosphate + 7-Cyano-7-carbaguanine (R09978, EC 6.3.4.20). Catalysed by 7-cyano-7-deazaguanine synthase: F504_756.
8) 7-Cyano-7-carbaguanine => 7-Aminomethyl-7-carbaguanine. 7-Aminomethyl-7-carbaguanine + 2 NADP+ <=> 7-Cyano-7-carbaguanine + 2 NADPH + 2 H+ (R07605, EC 1.7.1.13). Catalysed by 7-cyano-7-deazaguanine reductase: F504_472.

## Reaction sequence 3
1) GTP => (8S)-3',8-Cyclo-7,8-dihydroguanosine 5'-triphosphate. GTP + S-Adenosyl-L-methionine + Reduced acceptor <=> (8S)-3',8-Cyclo-7,8-dihydroguanosine 5'-triphosphate + 5'-Deoxyadenosine + L-Methionine + Acceptor (R09394, EC 4.1.99.22). Catalysed by GTP 3',8-cyclase: moaA (F504_1006).
2) (8S)-3',8-Cyclo-7,8-dihydroguanosine 5'-triphosphate => Precursor Z. (8S)-3',8-Cyclo-7,8-dihydroguanosine 5'-triphosphate + H2O <=> Precursor Z + Diphosphate (R11372, EC 4.6.1.17). Catalysed by cyclic pyranopterin monophosphate synthase: moaC (F504_573).
3) Precursor Z => Molybdopterin. Precursor Z + 2 Thiocarboxy-[sulfur-carrier protein] <=> Molybdopterin + 2 Sulfur-carrier protein (R09395, EC 2.8.1.12). Catalysed by molybdopterin synthase catalytic subunit: moaE (F504_1364).
4) Molybdopterin => Adenylated molybdopterin. ATP + Molybdopterin <=> Diphosphate + Adenylated molybdopterin (R09726, EC 2.7.7.75). Catalysed by molybdopterin adenylyltransferase: F504_922.
5) Adenylated molybdopterin => Molybdoenzyme molybdenum cofactor. Adenylated molybdopterin + Molybdate <=> Molybdoenzyme molybdenum cofactor + AMP + H2O (R09735, EC 2.10.1.1). Catalysed by molybdopterin molybdotransferase: moeA (F504_1362), moeA (F504_1004).

## Further reactions
* GTP => 2,5-Diamino-6-(5-phospho-D-ribosylamino)pyrimidin-4(3H)-one. GTP + 4 H2O <=> Formate + 2,5-Diamino-6-(5-phospho-D-ribosylamino)pyrimidin-4(3H)-one + 2 Orthophosphate (R00425, EC 3.5.4.25). Catalysed by 3,4-dihydroxy 2-butanone 4-phosphate synthase / GTP cyclohydrolase II: F504_732.
* 7,8-Dihydroneopterin 3'-triphosphate => 6-Pyruvoyltetrahydropterin. 7,8-Dihydroneopterin 3'-triphosphate <=> 6-Pyruvoyltetrahydropterin + Triphosphate (R04286, EC 4.2.3.12). Catalysed by 6-pyruvoyltetrahydropterin/6-carboxytetrahydropterin synthase: F504_1492.
* 7,8-Dihydroneopterin => 7,8-Dihydroxanthopterin. 7,8-Dihydroneopterin + Oxygen <=> 7,8-Dihydroxanthopterin + Formate + Glycolaldehyde (R11037, EC 1.13.11.81). Catalysed by 7,8-dihydroneopterin aldolase/epimerase/oxygenase: F504_168, F504_1076.
* 7,8-Dihydroneopterin <=> 7,8-Dihydromonapterin (R11073, EC 5.1.99.8). Catalysed by 7,8-dihydroneopterin aldolase/epimerase/oxygenase: F504_168, F504_1076.
* Dihydrofolate <=> Folate. Dihydrofolate + NAD+ <=> Folate + NADH + H+ (R02235, EC 1.5.1.3). Catalysed by dihydrofolate reductase: F504_925.
* Folate => Tetrahydrofolate. Tetrahydrofolate + 2 NAD+ <=> Folate + 2 NADH + 2 H+ (R00937, EC 1.5.1.3). Catalysed by dihydrofolate reductase: F504_925.
* Tetrahydrofolate <=> THF-L-glutamate. ATP + Tetrahydrofolate + L-Glutamate <=> ADP + Orthophosphate + THF-L-glutamate (R00942, EC 6.3.2.17). Catalysed by dihydrofolate synthase / folylpolyglutamate synthase: F504_1926.
* Folate => Tetrahydrofolate. Tetrahydrofolate + 2 NADP+ <=> Folate + 2 NADPH + 2 H+ (R00940, EC 1.5.1.3). Catalysed by dihydrofolate reductase: F504_925.
* Dihydrofolate <=> Folate. Dihydrofolate + NADP+ <=> Folate + NADPH + H+ (R02236, EC 1.5.1.3). Catalysed by dihydrofolate reductase: F504_925.
* Tetrahydrobiopterin => 4a-Hydroxytetrahydrobiopterin. L-Phenylalanine + Tetrahydrobiopterin + Oxygen <=> L-Tyrosine + 4a-Hydroxytetrahydrobiopterin (R07211, EC 1.14.16.1). Catalysed by phenylalanine-4-hydroxylase: F504_3403.
* 4a-Hydroxytetrahydrobiopterin => Dihydrobiopterin. 4a-Hydroxytetrahydrobiopterin <=> Dihydrobiopterin + H2O (R04734, EC 4.2.1.96). Catalysed by 4a-hydroxytetrahydrobiopterin dehydratase: F504_3404.
* 7,8-Dihydrobiopterin => Tetrahydrobiopterin. Tetrahydrobiopterin + NADP+ <=> 7,8-Dihydrobiopterin + NADPH + H+ (R11765, EC 1.5.1.3). Catalysed by dihydrofolate reductase: F504_925.
* Molybdoenzyme molybdenum cofactor => Guanylyl molybdenum cofactor. Molybdoenzyme molybdenum cofactor + GTP <=> Guanylyl molybdenum cofactor + Diphosphate (R11581, EC 2.7.7.77). Catalysed by molybdenum cofactor guanylyltransferase: F504_1005.
* Molybdoenzyme molybdenum cofactor => Cytidylyl molybdenum cofactor. Molybdoenzyme molybdenum cofactor + CTP <=> Cytidylyl molybdenum cofactor + Diphosphate (R11582, EC 2.7.7.76). Catalysed by molybdenum cofactor cytidylyltransferase: F504_3771.
* Chorismate => 4-Amino-4-deoxychorismate. Chorismate + L-Glutamine <=> 4-Amino-4-deoxychorismate + L-Glutamate (R01716, EC 2.6.1.85). Catalysed by para-aminobenzoate synthetase / 4-amino-4-deoxychorismate lyase: F504_2530.
* 4-Amino-4-deoxychorismate => 4-Aminobenzoate. 4-Amino-4-deoxychorismate <=> 4-Aminobenzoate + Pyruvate (R05553, EC 4.1.3.38). Catalysed by para-aminobenzoate synthetase / 4-amino-4-deoxychorismate lyase: F504_2530.
* THF-polyglutamate <=> THF-polyglutamate. ATP + THF-polyglutamate(n) + L-Glutamate <=> ADP + Orthophosphate + THF-polyglutamate(n+1) (R04241, EC 6.3.2.17). Catalysed by dihydrofolate synthase / folylpolyglutamate synthase: F504_1926.

This pathway is Folate biosynthesis - Ralstonia pseudosolanacearum FQY_4.
KEGG pathway rse00790
Class: Metabolism > Metabolism of cofactors and vitamins

## Modules complete in this genome
* Tetrahydrofolate biosynthesis, GTP => THF (M00126)
* Molybdenum cofactor biosynthesis, GTP => molybdenum cofactor (M00880)
* PreQ1 biosynthesis, GTP => 7-Aminomethyl-7-deazaguanine (M00988)
